Ubiquinone and other terpenoid-quinone biosynthesis in Escherichia coli B41
Subsystem of Unknown_SEED_model (yw595/SEED), a genome-scale metabolic model of Escherichia coli B41. It holds 14 reactions and 15 genes.
The model file names no subsystems; reactions are grouped by the subsystem or pathway that their identifiers have in BiGG, VMH, KEGG or MetaCyc, so a group may be only a fragment of its pathway.

- 2-Oxoglutarate + L-Tyrosine <-> L-Glutamate + p-hydroxyphenylpyruvate in the cytosol. L-Tyrosine:2-oxoglutarate aminotransferase (EC 2.6.1.1, 2.6.1.9), encoded by (peg.396) or (peg.3000).
- 1-4-Dihydroxy-2-naphthoate + Phytyl diphosphate <-> CO2 + PPi + H+ + Demethylphylloquinone in the cytosol. rxn04673 (EC 2.5.1.-), encoded by peg.269.
- S-Adenosyl-L-methionine + Demethylphylloquinone <-> S-Adenosyl-homocysteine + H+ + Vitamin K1 in the cytosol. rxn04674 (EC 2.1.1.-), encoded by peg.4980.
- S-Adenosyl-L-methionine + 2-Octaprenyl-6-methoxy-1,4-benzoquinone <-> S-Adenosyl-homocysteine + H+ + 2-Octaprenyl-3-methyl-6-methoxy-1,4-benzoquinone in the cytosol. rxn03397 (EC 2.1.1.-), encoded by peg.4980.
- NADPH + O2 + 2-Octaprenyl-3-methyl-6-methoxy-1,4-benzoquinone <-> H2O + NADP + 2-Octaprenyl-3-methyl-5-hydroxy-6-methoxy-1,4-benzoquinone in the cytosol. 2-Octaprenyl-3-methyl-6-methoxy-1,4-benzoquinone ,NADPH2:oxygen (EC 1.14.13.-), encoded by peg.3900.
- ATP + CoA + H+ + Succinylbenzoate <-> PPi + AMP + Succinylbenzoyl-CoA in the cytosol. O-Succinylbenzoate:CoA ligase (AMP-forming) (EC 6.2.1.26), encoded by peg.3237.
- H+ + Succinylbenzoyl-CoA <-> H2O + 1,4-Dihydroxy-2-naphthoyl-CoA in the cytosol. rxn05024 (EC 4.1.3.36), encoded by peg.3239.
- 4-Hydroxybenzoate + Farnesylfarnesylgeraniol <-> PPi + 3-Octaprenyl-4-hydroxybenzoate in the cytosol. Hydroxybenzoate octaprenyltransferase (EC 2.5.1.-), encoded by peg.380.
- H+ + 3-Octaprenyl-4-hydroxybenzoate <-> CO2 + 2-Octaprenylphenol in the cytosol. Octaprenyl-hydroxybenzoate decarboxylase (EC 4.1.1.-), encoded by (peg.3293) or (peg.4988).
- NADPH + O2 + H+ + 2-Octaprenylphenol <-> H2O + NADP + 2-Octaprenyl-6-hydroxyphenol in the cytosol. rxn03394 (EC 1.14.13.-), encoded by peg.4982.
- Pyruvate + 4-Hydroxybenzoate <-> Chorismate in the cytosol. chorismate pyruvate-lyase (4-hydroxybenzoate-forming) (EC 4.1.3.40), encoded by peg.379.
- Chorismate <-> Isochorismate in the cytosol. Chorismate hydroxymutase (EC 5.4.4.2), encoded by peg.3242.
- 2-Oxoglutarate + H+ + Isochorismate <-> CO2 + 2-Succinyl-5-enolpyruvyl-6-hydroxy-3-cyclohexene-1-carboxylate in the cytosol. 2-succinyl-5-enolpyruvyl-6-hydroxy-3-cyclohexene-1-carboxylate (EC 2.2.1.9), encoded by peg.3241.
- 2-Succinyl-5-enolpyruvyl-6-hydroxy-3-cyclohexene-1-carboxylate <-> Pyruvate + SHCHC in the cytosol. 2-succinyl-6-hydroxy-2,4-cyclohexadiene-1-carboxylate synthase (EC 4.2.99.20), encoded by peg.3240.

Genes: peg.379, peg.3242, peg.3900, peg.4980, peg.3293, peg.4988, peg.396, peg.3000, peg.4982, peg.3241, peg.3240, peg.3239, peg.269, peg.3237, peg.380